Glycine and Serine Metabolism in an organism or community that the file does not name
Subsystem of ECOR11_model (tsuruubi/ECORMA), a genome-scale metabolic model of an organism or community that the file does not name. It holds 16 reactions and 24 genes.
The model file names no subsystems; reactions are grouped by the subsystem or pathway that their identifiers have in BiGG, VMH, KEGG or MetaCyc, so a group may be only a fragment of its pathway.

reaction | equation | compartment | EC | gene rule | PMID
4-hydroxy-L-threonine aldolase | 4-Hydroxy-L-threonine ⇌ Glycolaldehyde + Glycine | cytosol | - | ECOR11_cds_0900 | -
Glycine hydroxymethyltransferase, reversible | L-Serine + 5,6,7,8-Tetrahydrofolate ⇌ Glycine + H2O + 5,10-Methylenetetrahydrofolate | cytosol | 2.1.2.1 | ECOR11_cds_0043 | -
Glycine C-acetyltransferase | Acetyl-CoA + Glycine ⇌ L-2-Amino-3-oxobutanoate + CoA | cytosol | 2.3.1.29, 2.3.1.37 | ECOR11_cds_1395 or ECOR11_cds_3521 | -
(S)-alpha-hydroxyglutarate dehydrogenase | (S)-2-Hydroxyglutarate + NAD+ ⇌ 2-Oxoglutarate + H+ + NADH | cytosol | 1.1.1.272, 1.1.1.399 | ECOR11_cds_1547 or ECOR11_cds_3064 | -
D-serine dehydrogenase | NADP+ + D-Serine ⇌ 2-Aminomalonate semialdehyde + H+ + NADPH | cytosol | - | ECOR11_cds_3796 | -
L-serine dehydrogenase | NADP+ + L-Serine ⇌ 2-Aminomalonate semialdehyde + H+ + NADPH | cytosol | 1.1.1.276 | ECOR11_cds_3796 | -
Glycerate kinase | ATP + (R)-Glycerate → D-Glycerate 2-phosphate + ADP + H+ | cytosol | 2.7.1.165, 2.7.1.31 | ECOR11_cds_1252 | -
Phosphoglycerate dehydrogenase | 3-Phospho-D-glycerate + NAD+ → 3-Phosphohydroxypyruvate + H+ + NADH | cytosol | 1.1.1.95 | ECOR11_cds_3064 | -
Phosphoserine transaminase | 3-Phosphohydroxypyruvate + L-Glutamate → 2-Oxoglutarate + O-Phospho-L-serine | cytosol | 2.6.1.52 | ECOR11_cds_0864 | -
Phosphoserine phosphatase (L-serine) | H2O + O-Phospho-L-serine → Phosphate + L-Serine | cytosol | 3.1.3.3 | ECOR11_cds_0695 or ECOR11_cds_4689 | -
L-serine deaminase | L-Serine → Ammonium + Pyruvate | cytosol | 4.3.1.15, 4.3.1.17, 4.3.1.19 | ECOR11_cds_1257 or ECOR11_cds_1262 or ECOR11_cds_1583 or ECOR11_cds_2188 or ECOR11_cds_3275 | -
Phospho-L-serine phosphatase (periplasmic) | H2O + O-Phospho-L-serine → Phosphate + L-Serine | periplasm | 3.1.3.3 | ECOR11_cds_1926 or ECOR11_cds_2306 | -
Sarcosine oxidase | H2O + O2 + Sarcosine → Formaldehyde + Glycine + Hydrogen peroxide | cytosol | 1.5.3.1 | ECOR11_cds_1673 | -
D-serine deaminase | D-Serine → Ammonium + Pyruvate | cytosol | 4.3.1.18 | ECOR11_cds_0221 | -
S-2-hydroxyglutarate oxidase | (S)-2-Hydroxyglutarate + O2 → 2-Oxoglutarate + Hydrogen peroxide | cytosol | - | ECOR11_cds_1453 | -
L-threonine dehydrogenase | NAD+ + L-Threonine → L-2-Amino-3-oxobutanoate + H+ + NADH | cytosol | 1.1.1.103 | ECOR11_cds_1015 or ECOR11_cds_3318 or ECOR11_cds_3522 | -